# Metabolic pathways - Mycobacterium canettii CIPT 140010059 (part 7 of 8)
KEGG pathway mce01100
Organism: Mycobacterium canettii CIPT 140010059 (Prokaryotes > Bacteria > Actinomycetota > Mycobacterium)
Genes are placed on KEGG's reference pathway by orthology. The organism may not use every step.
Only part of this genome's gene assignments is listed here.

[Further reactions]
Chitobiose <=> N-Acetyl-D-glucosamine. Chitobiose + H2O <=> 2 N-Acetyl-D-glucosamine (R00022, EC 3.2.1.52). Catalysed by beta-N-acetylhexosaminidase: lpqI (MCAN_02441).
Uroporphyrinogen I <=> Coproporphyrinogen I. Uroporphyrinogen I <=> Coproporphyrinogen I + 4 CO2 (R04972, EC 4.1.1.37). Catalysed by uroporphyrinogen decarboxylase: hemE.
Protoporphyrin <=> Magnesium protoporphyrin. ATP + Protoporphyrin + Magnesium cation + H2O <=> ADP + Orthophosphate + Magnesium protoporphyrin + 2 H+ (R03877, EC 6.6.1.1). Catalysed by magnesium chelatase subunit D: MCAN_28721; magnesium chelatase subunit I: MCAN_09621.
Heme <=> Heme O. Heme + H2O + trans,trans-Farnesyl diphosphate <=> Heme O + Diphosphate (R07411, EC 2.5.1.141). Catalysed by heme o synthase: ctaB (MCAN_14671).
Heme O <=> Heme A. Heme O + H2O + 2 Acceptor <=> Heme A + 2 Reduced acceptor (R07412, EC 1.17.99.9). Catalysed by heme a synthase: MCAN_14721.
Hydroxyproline <=> L-1-Pyrroline-3-hydroxy-5-carboxylate. Hydroxyproline + NAD+ <=> L-1-Pyrroline-3-hydroxy-5-carboxylate + NADH + H+ (R03291, EC 1.5.1.2). Catalysed by pyrroline-5-carboxylate reductase: proC.
Hydroxyproline <=> L-1-Pyrroline-3-hydroxy-5-carboxylate. Hydroxyproline + NADP+ <=> L-1-Pyrroline-3-hydroxy-5-carboxylate + NADPH + H+ (R03293, EC 1.5.1.2). Catalysed by pyrroline-5-carboxylate reductase: proC.
alpha-D-Ribose 1-phosphate <=> D-Ribose 5-phosphate (R01057, EC 5.4.2.2). Catalysed by phosphoglucomutase: pgmA.
UMP <=> UTP. UTP + H2O <=> UMP + Diphosphate (R00662, EC 3.6.1.9). Catalysed by nucleoside triphosphate diphosphatase: MCAN_10261.
UMP <=> Uracil. UMP + Diphosphate <=> Uracil + 5-Phospho-alpha-D-ribose 1-diphosphate (R00966, EC 2.4.2.9). Catalysed by uracil phosphoribosyltransferase: upp (MCAN_33321); pyrimidine operon attenuation protein / uracil phosphoribosyltransferase: pyrR (MCAN_13951).
Thiamin diphosphate <=> Thiamin monophosphate. Thiamin diphosphate + H2O <=> Thiamin monophosphate + Orthophosphate (R00615, EC 3.6.1.-). Catalysed by ribosome biogenesis GTPase / thiamine phosphate phosphatase: MCAN_32471.
Thiamin diphosphate <=> Thiamin triphosphate. Thiamin diphosphate + ADP <=> Thiamin triphosphate + AMP (R11319, EC 2.7.4.3). Catalysed by adenylate kinase: adk.
1-Phosphatidyl-D-myo-inositol <=> Inositol 1-phosphate. 1-Phosphatidyl-D-myo-inositol + H2O <=> Inositol 1-phosphate + 1,2-Diacyl-sn-glycerol (R03332, EC 3.1.4.3). Catalysed by phospholipase C: plcD (MCAN_17701), plcC (MCAN_23811), plcB (MCAN_23821), plcA (MCAN_23831).
Inositol 1-phosphate <=> myo-Inositol. Inositol 1-phosphate + H2O <=> myo-Inositol + Orthophosphate (R01185, EC 3.1.3.25). Catalysed by myo-inositol-1(or 4)-monophosphatase: impA, suhB.
1-Phosphatidyl-D-myo-inositol <=> Phosphatidyl-myo-inositol monomannoside. GDP-D-mannose + 1-Phosphatidyl-D-myo-inositol <=> GDP + Phosphatidyl-myo-inositol monomannoside (R12038, EC 2.4.1.345). Catalysed by phosphatidyl-myo-inositol alpha-mannosyltransferase: pimA (MCAN_26531).
Phosphatidyl-myo-inositol monomannoside <=> Triacylated phosphatidyl-myo-inositol monomannoside. Acyl-CoA + Phosphatidyl-myo-inositol monomannoside <=> CoA + Triacylated phosphatidyl-myo-inositol monomannoside (R12039, EC 2.3.1.265). Catalysed by phosphatidylinositol dimannoside acyltransferase: MCAN_26541.
Triacylated phosphatidyl-myo-inositol monomannoside <=> Triacylated phosphatidyl-myo-inositol dimannoside. GDP-D-mannose + Triacylated phosphatidyl-myo-inositol monomannoside <=> GDP + Triacylated phosphatidyl-myo-inositol dimannoside (R12041, EC 2.4.1.346). Catalysed by phosphatidyl-myo-inositol dimannoside synthase: MCAN_22101.
Phosphatidyl-myo-inositol monomannoside <=> Phosphatidyl-myo-inositol dimannoside. GDP-D-mannose + Phosphatidyl-myo-inositol monomannoside <=> GDP + Phosphatidyl-myo-inositol dimannoside (R12040, EC 2.4.1.346). Catalysed by phosphatidyl-myo-inositol dimannoside synthase: MCAN_22101.
Phosphatidyl-myo-inositol dimannoside <=> Triacylated phosphatidyl-myo-inositol dimannoside. Acyl-CoA + Phosphatidyl-myo-inositol dimannoside <=> CoA + Triacylated phosphatidyl-myo-inositol dimannoside (R12042, EC 2.3.1.265). Catalysed by phosphatidylinositol dimannoside acyltransferase: MCAN_26541.
2-Polyprenyl-6-methoxy-1,4-benzoquinone <=> 2-Polyprenyl-3-methyl-6-methoxy-1,4-benzoquinone. 2-Polyprenyl-6-methoxy-1,4-benzoquinone + S-Adenosyl-L-methionine <=> 2-Polyprenyl-3-methyl-6-methoxy-1,4-benzoquinone + S-Adenosyl-L-homocysteine (R08774). Catalysed by demethylmenaquinone methyltransferase / 2-methoxy-6-polyprenyl-1,4-benzoquinol methylase: menH.
Links Ubiquinol and Ubiquinone. 2 Ubiquinol + Oxygen + 4 H+ <=> 2 Ubiquinone + 2 H2O + 4 H+ (R11325, EC 7.1.1.7). Catalysed by cytochrome bd ubiquinol oxidase subunit I: cydA (MCAN_16311); cytochrome bd ubiquinol oxidase subunit II: cydB (MCAN_16301).
L-Homocysteine <=> L-Methionine. S-Methyl-L-methionine + L-Homocysteine <=> 2 L-Methionine (R11063, EC 2.1.1.10). Catalysed by homocysteine S-methyltransferase: mmuM (MCAN_24971).
meso-2,6-Diaminoheptanedioate <=> UDP-N-acetylmuramoyl-L-alanyl-gamma-D-glutamyl-meso-2,6-diaminopimelate. ATP + UDP-N-acetylmuramoyl-L-alanyl-D-glutamate + meso-2,6-Diaminoheptanedioate <=> ADP + Orthophosphate + UDP-N-acetylmuramoyl-L-alanyl-gamma-D-glutamyl-meso-2,6-diaminopimelate (R02788, EC 6.3.2.13). Catalysed by UDP-N-acetylmuramoyl-L-alanyl-D-glutamate--2,6-diaminopimelate ligase: murE (MCAN_21821).
UDP-N-acetylmuramoyl-L-alanyl-gamma-D-glutamyl-meso-2,6-diaminopimelate <=> UDP-N-acetylmuramoyl-L-alanyl-D-glutamyl-6-carboxy-L-lysyl-D-alanyl-D-alanine. ATP + UDP-N-acetylmuramoyl-L-alanyl-gamma-D-glutamyl-meso-2,6-diaminopimelate + D-Alanyl-D-alanine <=> ADP + Orthophosphate + UDP-N-acetylmuramoyl-L-alanyl-D-glutamyl-6-carboxy-L-lysyl-D-alanyl-D-alanine (R04617, EC 6.3.2.10). Catalysed by UDP-N-acetylmuramoyl-tripeptide--D-alanyl-D-alanine ligase: murF (MCAN_21811).
UDP-N-acetylmuramoyl-L-alanyl-D-glutamyl-6-carboxy-L-lysyl-D-alanyl-D-alanine <=> Undecaprenyl-diphospho-N-acetylmuramoyl-L-alanyl-D-glutamyl-meso-2,6-diaminopimeloyl-D-alanyl-D-alanine. UDP-N-acetylmuramoyl-L-alanyl-D-glutamyl-6-carboxy-L-lysyl-D-alanyl-D-alanine + di-trans,poly-cis-Undecaprenyl phosphate <=> UMP + Undecaprenyl-diphospho-N-acetylmuramoyl-L-alanyl-D-glutamyl-meso-2,6-diaminopimeloyl-D-alanyl-D-alanine (R05630, EC 2.7.8.13). Catalysed by phospho-N-acetylmuramoyl-pentapeptide-transferase: murX (MCAN_21801).
Undecaprenyl-diphospho-N-acetylmuramoyl-L-alanyl-D-glutamyl-meso-2,6-diaminopimeloyl-D-alanyl-D-alanine <=> Undecaprenyl-diphospho-N-acetylmuramoyl-(N-acetylglucosamine)-L-alanyl-D-glutamyl-meso-2,6-diaminopimeloyl-D-alanyl-D-alanine. Undecaprenyl-diphospho-N-acetylmuramoyl-L-alanyl-D-glutamyl-meso-2,6-diaminopimeloyl-D-alanyl-D-alanine + UDP-N-acetyl-alpha-D-glucosamine <=> Undecaprenyl-diphospho-N-acetylmuramoyl-(N-acetylglucosamine)-L-alanyl-D-glutamyl-meso-2,6-diaminopimeloyl-D-alanyl-D-alanine + UDP (R05032, EC 2.4.1.227). Catalysed by UDP-N-acetylglucosamine--N-acetylmuramyl-(pentapeptide) pyrophosphoryl-undecaprenol N-acetylglucosamine transferase: murG (MCAN_21771).
UDP-glucose <=> D-Glucose 1-phosphate. UDP-glucose + H2O <=> UMP + D-Glucose 1-phosphate (R00287, EC 3.6.1.9). Catalysed by nucleoside triphosphate diphosphatase: MCAN_10261.
Sucrose <=> D-Glucose + D-Fructose. Sucrose + H2O <=> D-Fructose + D-Glucose (R00801, EC 3.2.1.20). Catalysed by alpha-glucosidase: aglA (MCAN_25101).
alpha,alpha-Trehalose <=> D-Glucose. alpha,alpha-Trehalose + H2O <=> 2 D-Glucose (R00010, EC 3.2.1.28). Catalysed by alpha,alpha-trehalase: otsB1 (MCAN_20261); alpha,alpha-trehalase: MCAN_24351.
UDP-glucose <=> alpha,alpha'-Trehalose 6-phosphate. UDP-glucose + alpha-D-Glucose 6-phosphate <=> UDP + alpha,alpha'-Trehalose 6-phosphate (R02737, EC 2.4.1.15). Catalysed by trehalose 6-phosphate synthase: otsA (MCAN_35041).
alpha,alpha'-Trehalose 6-phosphate <=> alpha,alpha-Trehalose. alpha,alpha'-Trehalose 6-phosphate + H2O <=> alpha,alpha-Trehalose + Orthophosphate (R02778, EC 3.1.3.12). Catalysed by trehalose 6-phosphate phosphatase: otsB2 (MCAN_33981).
Cellobiose <=> D-Glucose. Cellobiose + H2O <=> 2 D-Glucose (R00306, EC 3.2.1.21). Catalysed by beta-glucosidase: bglS.
Cellulose <=> Cellodextrin. Cellulose + H2O <=> Cellulose + Cellodextrin (R11307, EC 3.2.1.4). Catalysed by endoglucanase: celA1 (MCAN_00611), celA2a (MCAN_10981), celA2b (MCAN_10991).
Cellodextrin <=> Cellobiose. Cellodextrin + (n-2) H2O <=> (n-2) D-Glucose + Cellobiose (R02887, EC 3.2.1.21). Catalysed by beta-glucosidase: bglS.
Cellodextrin <=> Cellobiose (R11308, EC 3.2.1.4). Catalysed by endoglucanase: celA1, celA2a, celA2b.
beta-D-Glucoside <=> D-Glucose. beta-D-Glucoside + H2O <=> D-Glucose + ROH (R03527, EC 3.2.1.21). Catalysed by beta-glucosidase: bglS.
D-Glucuronolactone <=> D-Glucarate. D-Glucuronolactone + NAD+ + 2 H2O <=> D-Glucarate + NADH + H+ (R02957, EC 1.2.1.3). Catalysed by aldehyde dehydrogenase (NAD+): MCAN_01501, MCAN_02291, aldA.
O-Succinyl-L-homoserine <=> 2-Oxobutanoate. O-Succinyl-L-homoserine + H2O <=> 2-Oxobutanoate + Succinate + Ammonia (R00999, EC 2.5.1.48). Catalysed by cystathionine gamma-synthase: metB.
O-Succinyl-L-homoserine <=> L-Homocysteine. O-Succinyl-L-homoserine + Hydrogen sulfide <=> L-Homocysteine + Succinate (R01288, EC 2.5.1.48, 2.5.1.-). Catalysed by cystathionine gamma-synthase: metB; O-succinylhomoserine sulfhydrylase: metZ (MCAN_03931).
Indole-3-acetaldehyde <=> Indole-3-acetate. Indole-3-acetaldehyde + NAD+ + H2O <=> Indole-3-acetate + NADH + H+ (R02678, EC 1.2.1.3). Catalysed by aldehyde dehydrogenase (NAD+): MCAN_01501, MCAN_02291, aldA.
(Indol-3-yl)acetamide <=> Indole-3-acetate. (Indol-3-yl)acetamide + H2O <=> Indole-3-acetate + Ammonia (R03096, EC 3.5.1.4). Catalysed by amidase: amiB2, amiA2, amiC, MCAN_31901, amiD.
3-Hydroxyanthranilate <=> Cinnavalininate. 2 3-Hydroxyanthranilate + 4 Oxygen <=> Cinnavalininate + 2 Superoxide + 2 Hydrogen peroxide + 2 H+ (R02670, EC 1.11.1.21). Catalysed by catalase-peroxidase: katG.
Nicotinate D-ribonucleotide <=> Nicotinate. Nicotinate D-ribonucleotide + Diphosphate + ADP + Orthophosphate <=> Nicotinate + 5-Phospho-alpha-D-ribose 1-diphosphate + ATP + H2O + H+ (R01724, EC 6.3.4.21). Catalysed by nicotinate phosphoribosyltransferase: MCAN_05761, MCAN_13481.
Nicotinate <=> Nicotinamide. Nicotinamide + H2O <=> Nicotinate + Ammonia (R01268, EC 3.5.1.19). Catalysed by nicotinamidase/pyrazinamidase: pncA (MCAN_20661).
Nicotinate D-ribonucleotide <=> Deamino-NAD+. Deamino-NAD+ + H2O <=> AMP + Nicotinate D-ribonucleotide (R03004, EC 3.6.1.22, 3.6.1.9). Catalysed by NAD+ diphosphatase: nudC (MCAN_32151); nucleoside triphosphate diphosphatase: MCAN_10261.
Nicotinate D-ribonucleoside <=> Nicotinate. Nicotinate D-ribonucleoside + Orthophosphate <=> Nicotinate + alpha-D-Ribose 1-phosphate + H+ (R02295, EC 2.4.2.1). Catalysed by purine-nucleoside phosphorylase: deoD.
NAD+ <=> NADP+. ATP + NAD+ <=> ADP + NADP+ (R00104, EC 2.7.1.23). Catalysed by NAD+ kinase: ppnK (MCAN_17041).
NAD+ <=> NADP+. NADPH + NAD+ <=> NADP+ + NADH (R00112, EC 1.6.1.1). Catalysed by NAD(P) transhydrogenase: sthA (MCAN_27391).
NAD+ <=> Nicotinamide. NAD+ + Histone N6-acetyl-L-lysine + H2O <=> Nicotinamide + Histone-L-lysine + O-Acetyl-ADP-ribose + H+ (R10633, EC 2.3.1.286). Catalysed by NAD-dependent protein deacetylase/lipoamidase: MCAN_11611.
NAD+ <=> Nicotinamide. NAD+ + Protein N6-acetyl-L-lysine + H2O <=> Nicotinamide + Protein lysine + O-Acetyl-ADP-ribose + H+ (R10634, EC 2.3.1.286). Catalysed by NAD-dependent protein deacetylase/lipoamidase: MCAN_11611.
NAD+ <=> NADP+. NADPH + NAD+ + H+ <=> NADP+ + NADH + H+ (R13176, EC 7.1.1.1). Catalysed by proton-translocating NAD(P)+ transhydrogenase subunit alpha: pntAa (MCAN_01601), pntAb (MCAN_01611); proton-translocating NAD(P)+ transhydrogenase subunit beta: pntB (MCAN_01621).
dGDP <=> dGTP. dGTP + Pyruvate <=> dGDP + Phosphoenolpyruvate (R01858, EC 2.7.1.40). Catalysed by pyruvate kinase: pykA.
dGDP <=> dGMP. ATP + dGMP <=> ADP + dGDP (R02090, EC 2.7.4.8). Catalysed by guanylate kinase: gmk.
dCDP <=> dCMP. ATP + dCMP <=> ADP + dCDP (R01665, EC 2.7.4.25). Catalysed by CMP/dCMP kinase: cmk.
Links Enzyme N6-(lipoyl)lysine + 4-Methyl-2-oxopentanoate and [Dihydrolipoyllysine-residue (2-methylpropanoyl)transferase] S-(3-methylbutanoyl)dihydrolipoyllysine. 4-Methyl-2-oxopentanoate + Enzyme N6-(lipoyl)lysine <=> [Dihydrolipoyllysine-residue (2-methylpropanoyl)transferase] S-(3-methylbutanoyl)dihydrolipoyllysine + CO2 (R01702, EC 1.2.4.4). Catalysed by 2-oxoisovalerate dehydrogenase E1 component subunit alpha: pdhA; 2-oxoisovalerate dehydrogenase E1 component subunit beta: pdhB.
L-Alanine <=> Pyruvate. L-Alanine + NAD+ + H2O <=> Pyruvate + Ammonia + NADH + H+ (R00396, EC 1.4.1.1). Catalysed by alanine dehydrogenase: ald (MCAN_28081).
L-Alanine <=> D-Alanine (R00401, EC 5.1.1.1). Catalysed by alanine racemase: alr (MCAN_34471).
Formyl-CoA <=> Oxalyl-CoA. Oxalyl-CoA <=> Formyl-CoA + CO2 (R01908, EC 4.1.1.8). Catalysed by oxalyl-CoA decarboxylase: oxcA (MCAN_01211).
L-Citrulline <=> L-Arginine. L-Arginine + H2O <=> L-Citrulline + Ammonia (R00552, EC 3.5.3.6). Catalysed by arginine deiminase: arcA (MCAN_10061).
4-Guanidinobutanamide <=> 4-Guanidinobutanoate. 4-Guanidinobutanamide + H2O <=> 4-Guanidinobutanoate + Ammonia (R03180, EC 3.5.1.4). Catalysed by amidase: amiB2, amiA2, amiC, MCAN_31901, amiD.
D-Arginine <=> 5-Guanidino-2-oxopentanoate. D-Arginine + H2O + Oxygen <=> 5-Guanidino-2-oxopentanoate + Ammonia + Hydrogen peroxide (R02923, EC 1.4.3.3). Catalysed by D-amino-acid oxidase: aao.
Indole <=> L-Tryptophan. L-Serine + Indole <=> L-Tryptophan + H2O (R00674, EC 4.2.1.20). Catalysed by tryptophan synthase alpha chain: trpA; tryptophan synthase beta chain: trpB.
Pyridoxal phosphate <=> Pyridoxamine phosphate. Pyridoxamine phosphate + H2O + Oxygen <=> Pyridoxal phosphate + Ammonia + Hydrogen peroxide (R00277, EC 1.4.3.5). Catalysed by pyridoxamine 5'-phosphate oxidase: pdxH.
O-Phospho-L-serine <=> L-Cysteine. O-Phospho-L-serine + Hydrogen sulfide <=> L-Cysteine + Orthophosphate (R07274, EC 2.5.1.47). Catalysed by cysteine synthase: cysK1, MCAN_37051.
O-Phospho-L-serine <=> S-Sulfo-L-cysteine. O-Phospho-L-serine + Thiosulfate <=> S-Sulfo-L-cysteine + Orthophosphate (R12092, EC 2.8.5.1). Catalysed by S-sulfo-L-cysteine synthase (3-phospho-L-serine-dependent): cysK2 (MCAN_08501).
Tryptamine <=> Indole-3-acetaldehyde. Tryptamine + H2O + Oxygen <=> Indole-3-acetaldehyde + Ammonia + Hydrogen peroxide (R02173, EC 1.4.3.4). Catalysed by monoamine oxidase: aofH.
Androstenedione <=> Androsta-1,4-diene-3,17-dione. Androstenedione + Acceptor <=> Androsta-1,4-diene-3,17-dione + Reduced acceptor (R09884, EC 1.3.99.4). Catalysed by 3-oxosteroid 1-dehydrogenase: MCAN_35481.
Androsta-1,4-diene-3,17-dione <=> 9alpha-Hydroxyandrosta-1,4-diene-3,17-dione. Androsta-1,4-diene-3,17-dione + 2 Reduced ferredoxin + 2 H+ + Oxygen <=> 9alpha-Hydroxyandrosta-1,4-diene-3,17-dione + 2 Oxidized ferredoxin + H2O (R09860, EC 1.14.15.30). Catalysed by 3-ketosteroid 9alpha-monooxygenase subunit A: MCAN_35371; 3-ketosteroid 9alpha-monooxygenase subunit B: hmp (MCAN_35841).
3-Hydroxy-9,10-secoandrosta-1,3,5(10)-triene-9,17-dione <=> 3,4-Dihydroxy-9,10-secoandrosta-1,3,5(10)-triene-9,17-dione. 3-Hydroxy-9,10-secoandrosta-1,3,5(10)-triene-9,17-dione + Reduced FMN + Oxygen <=> 3,4-Dihydroxy-9,10-secoandrosta-1,3,5(10)-triene-9,17-dione + FMN + H2O (R09819, EC 1.14.14.12). Catalysed by 3-hydroxy-9,10-secoandrosta-1,3,5(10)-triene-9,17-dione monooxygenase: MCAN_35831; 3-hydroxy-9,10-secoandrosta-1,3,5(10)-triene-9,17-dione monooxygenase reductase component: MCAN_35801.
3,4-Dihydroxy-9,10-secoandrosta-1,3,5(10)-triene-9,17-dione <=> 3-Hydroxy-5,9,17-trioxo-4,5:9,10-disecoandrosta-1(10),2-dien-4-oate. 3,4-Dihydroxy-9,10-secoandrosta-1,3,5(10)-triene-9,17-dione + Oxygen <=> 3-Hydroxy-5,9,17-trioxo-4,5:9,10-disecoandrosta-1(10),2-dien-4-oate (R04597, EC 1.13.11.25). Catalysed by 3,4-dihydroxy-9,10-secoandrosta-1,3,5(10)-triene-9,17-dione 4,5-dioxygenase: bphC (MCAN_35811).
3-Hydroxy-5,9,17-trioxo-4,5:9,10-disecoandrosta-1(10),2-dien-4-oate <=> 3-[(3aS,4S,7aS)-7a-Methyl-1,5-dioxo-octahydro-1H-inden-4-yl]propanoate. 3-Hydroxy-5,9,17-trioxo-4,5:9,10-disecoandrosta-1(10),2-dien-4-oate + H2O <=> 3-[(3aS,4S,7aS)-7a-Methyl-1,5-dioxo-octahydro-1H-inden-4-yl]propanoate + (2Z,4Z)-2-Hydroxyhexa-2,4-dienoate (R09883, EC 3.7.1.17). Catalysed by 4,5:9,10-diseco-3-hydroxy-5,9,17-trioxoandrosta-1(10),2-diene-4-oate hydrolase: bphD (MCAN_35821).
3-[(3aS,4S,7aS)-7a-Methyl-1,5-dioxo-octahydro-1H-inden-4-yl]propanoate <=> 3-[(3aS,4S,7aS)-7a-Methyl-1,5-dioxo-octahydro-1H-inden-4-yl]propanoyl-CoA. ATP + 3-[(3aS,4S,7aS)-7a-Methyl-1,5-dioxo-octahydro-1H-inden-4-yl]propanoate + CoA <=> AMP + Diphosphate + 3-[(3aS,4S,7aS)-7a-Methyl-1,5-dioxo-octahydro-1H-inden-4-yl]propanoyl-CoA (R10769, EC 6.2.1.41). Catalysed by HIP---CoA ligase: fadD3 (MCAN_35721).
Thymine <=> Thymidine. Thymidine + Orthophosphate <=> Thymine + 2-Deoxy-D-ribose 1-phosphate (R01570, EC 2.4.2.4). Catalysed by thymidine phosphorylase: deoA (MCAN_33401).
dTTP <=> dTMP. dTTP + H2O <=> dTMP + Diphosphate (R11323, EC 3.6.1.9). Catalysed by nucleoside triphosphate diphosphatase: MCAN_10261.
7,8-Diaminononanoate <=> 8-Amino-7-(carboxyamino)nonanoate. 7,8-Diaminononanoate + CO2 <=> 8-Amino-7-(carboxyamino)nonanoate (R12933, EC 6.3.3.3). Catalysed by dethiobiotin synthetase: bioD.
3-Hydroxypimeloyl-CoA <=> 3-Oxopimeloyl-CoA. 3-Hydroxypimeloyl-CoA + NAD+ <=> 3-Oxopimeloyl-CoA + NADH + H+ (R05305, EC 1.1.1.35). Catalysed by 3-hydroxyacyl-CoA dehydrogenase / enoyl-CoA hydratase / 3-hydroxybutyryl-CoA epimerase: fadB.
3-Oxopimeloyl-CoA <=> Glutaryl-CoA. 3-Oxopimeloyl-CoA + CoA <=> Glutaryl-CoA + Acetyl-CoA (R05586, EC 2.3.1.16). Catalysed by acetyl-CoA acyltransferase: fadA5, fadA6, ltp1.
Biotin <=> Biotinyl-5'-AMP. ATP + Biotin <=> Diphosphate + Biotinyl-5'-AMP (R01074, EC 6.3.4.15). Catalysed by BirA family transcriptional regulator, biotin operon repressor / biotin---[acetyl-CoA-carboxylase] ligase: birA (MCAN_33021).
Biotinyl-5'-AMP <=> Holo-[carboxylase]. Biotinyl-5'-AMP + Apo-[carboxylase] <=> AMP + Holo-[carboxylase] (R05145, EC 6.3.4.15). Catalysed by BirA family transcriptional regulator, biotin operon repressor / biotin---[acetyl-CoA-carboxylase] ligase: birA.
Urea <=> HCO3-. Urea + 2 H2O <=> HCO3- + 2 Ammonia (R13420, EC 3.5.1.5). Catalysed by urease subunit alpha: ureC (MCAN_18651); urease subunit beta: ureB (MCAN_18641); urease subunit gamma: ureA (MCAN_18631).
HCO3- <=> CO2. HCO3- + H+ <=> CO2 + H2O (R10092, EC 4.2.1.1). Catalysed by carbonic anhydrase: MCAN_13001, MCAN_32961, MCAN_36011.
ADP-glucose <=> alpha-Maltose 1-phosphate. ADP-glucose + D-Glucose 1-phosphate <=> ADP + alpha-Maltose 1-phosphate (R11530, EC 2.4.1.342). Catalysed by alpha-maltose-1-phosphate synthase: MCAN_12261.
alpha-Maltose 1-phosphate <=> Amylose. alpha-Maltose 1-phosphate + Amylose(n) <=> Orthophosphate + Amylose(n+2) (R09994, EC 2.4.99.16). Catalysed by starch synthase (maltosyl-transferring): glgE (MCAN_13451).
Starch <=> Dextrin. Starch <=> Dextrin + Maltose (R02112, EC 3.2.1.1). Catalysed by maltose alpha-D-glucosyltransferase / alpha-amylase: treS (MCAN_01291).
Maltodextrin <=> Maltose. Maltodextrin + H2O <=> Maltose (R11262, EC 3.2.1.1). Catalysed by maltose alpha-D-glucosyltransferase / alpha-amylase: treS.
Maltose <=> D-Glucose. Maltose + H2O <=> 2 D-Glucose (R00028, EC 3.2.1.20). Catalysed by alpha-glucosidase: aglA.
Maltose <=> alpha,alpha-Trehalose (R01557, EC 5.4.99.16). Catalysed by maltose alpha-D-glucosyltransferase / alpha-amylase: treS.
Maltose <=> D-Glucose. Amylose + n D-Glucose <=> n Maltose (R05196, EC 2.4.1.25). Catalysed by 4-alpha-glucanotransferase: malQ.
Maltose <=> alpha-Maltose 1-phosphate. ATP + Maltose <=> ADP + alpha-Maltose 1-phosphate (R09945, EC 2.7.1.175). Catalysed by maltokinase: MCAN_01301.
4a-Hydroxytetrahydrobiopterin <=> Dihydrobiopterin. 4a-Hydroxytetrahydrobiopterin <=> Dihydrobiopterin + H2O (R04734, EC 4.2.1.96). Catalysed by 4a-hydroxytetrahydrobiopterin dehydratase: MCAN_11701, moaB1 (MCAN_31381).
Tetrahydrobiopterin <=> 7,8-Dihydrobiopterin. Tetrahydrobiopterin + NADP+ <=> 7,8-Dihydrobiopterin + NADPH + H+ (R11765, EC 1.5.1.3). Catalysed by dihydrofolate reductase: dfrA.
Naringenin <=> Naringenin 7-O-beta-D-glucoside. Naringenin 7-O-beta-D-glucoside + H2O <=> Naringenin + beta-D-Glucose (R13081, EC 3.2.1.21). Catalysed by beta-glucosidase: bglS.
Tyramine <=> 4-Hydroxyphenylacetaldehyde. Tyramine + H2O + Oxygen <=> 4-Hydroxyphenylacetaldehyde + Ammonia + Hydrogen peroxide (R02382, EC 1.4.3.4). Catalysed by monoamine oxidase: aofH.
Trehalose dimycolate <=> Mycolic acid. Trehalose dimycolate + H2O <=> Mycolic acid + Trehalose monomycolate (R13279). Catalysed by trehalose dimycolate hydrolase: cut3 (MCAN_34681).
(S)-4-Hydroxymandelonitrile <=> Dhurrin. Dhurrin + H2O <=> (S)-4-Hydroxymandelonitrile + beta-D-Glucose (R10035, EC 3.2.1.21). Catalysed by beta-glucosidase: bglS.
Sphinganine <=> Dihydroceramide. Dihydroceramide + H2O <=> Fatty acid + Sphinganine (R06518, EC 3.5.1.23). Catalysed by neutral ceramidase: MCAN_06691.
Phytosphingosine <=> Phytoceramide. Phytoceramide + H2O <=> Fatty acid + Phytosphingosine (R06528, EC 3.5.1.23). Catalysed by neutral ceramidase: MCAN_06691.
N-Acylsphingosine <=> Sphingomyelin. Sphingomyelin + H2O <=> N-Acylsphingosine + Choline phosphate (R02541, EC 3.1.4.12). Catalysed by sphingomyelin phosphodiesterase: MCAN_08891.
Reduced FMN <=> Dimethylbenzimidazole. Reduced FMN + Oxygen <=> Dimethylbenzimidazole + D-Erythrose 4-phosphate + H2O (R09083, EC 1.13.11.79). Catalysed by 5,6-dimethylbenzimidazole synthase: MCAN_03081.
S-(Hydroxymethyl)glutathione <=> S-Formylglutathione. S-(Hydroxymethyl)glutathione + NAD+ <=> S-Formylglutathione + NADH + H+ (R06983, EC 1.1.1.284). Catalysed by S-(hydroxymethyl)glutathione dehydrogenase / alcohol dehydrogenase: adhB.
Molybdoenzyme molybdenum cofactor <=> Guanylyl molybdenum cofactor. Molybdoenzyme molybdenum cofactor + GTP <=> Guanylyl molybdenum cofactor + Diphosphate (R11581, EC 2.7.7.77). Catalysed by molybdenum cofactor guanylyltransferase: mobA (MCAN_24921).
Molybdoenzyme molybdenum cofactor <=> Cytidylyl molybdenum cofactor. Molybdoenzyme molybdenum cofactor + CTP <=> Cytidylyl molybdenum cofactor + Diphosphate (R11582, EC 2.7.7.76). Catalysed by molybdenum cofactor cytidylyltransferase: MCAN_03721.
Dopamine <=> 3,4-Dihydroxyphenylacetaldehyde. Dopamine + H2O + Oxygen <=> 3,4-Dihydroxyphenylacetaldehyde + Ammonia + Hydrogen peroxide (R04300, EC 1.4.3.4). Catalysed by monoamine oxidase: aofH.
Dopamine <=> 3-Methoxytyramine. S-Adenosyl-L-methionine + Dopamine <=> S-Adenosyl-L-homocysteine + 3-Methoxytyramine (R04301, EC 2.1.1.6). Catalysed by catechol O-methyltransferase: MCAN_17131.
3-Methoxytyramine <=> 3-Methoxy-4-hydroxyphenylacetaldehyde. 3-Methoxytyramine + H2O + Oxygen <=> 3-Methoxy-4-hydroxyphenylacetaldehyde + Hydrogen peroxide + Ammonia (R04890, EC 1.4.3.4). Catalysed by monoamine oxidase: aofH.
Homovanillate <=> 3,4-Dihydroxyphenylacetate. S-Adenosyl-L-methionine + 3,4-Dihydroxyphenylacetate <=> S-Adenosyl-L-homocysteine + Homovanillate (R03304, EC 2.1.1.6). Catalysed by catechol O-methyltransferase: MCAN_17131.
5-Oxoproline <=> L-Glutamate. ATP + 5-Oxoproline + 2 H2O <=> ADP + Orthophosphate + L-Glutamate (R00251, EC 3.5.2.9). Catalysed by 5-oxoprolinase (ATP-hydrolysing): oplA (MCAN_02731).
Propanoate <=> Propanoyl-CoA. ATP + Propanoate + CoA <=> AMP + Diphosphate + Propanoyl-CoA (R00925, EC 6.2.1.1). Catalysed by acetyl-CoA synthetase: acs.
Propanoate <=> Propanoyl phosphate. ATP + Propanoate <=> ADP + Propanoyl phosphate (R01353, EC 2.7.2.1). Catalysed by acetate kinase: ackA.
D-Tagatose 6-phosphate <=> D-Tagatose 1,6-bisphosphate. D-Tagatose 6-phosphate + ATP <=> D-Tagatose 1,6-bisphosphate + ADP (R03236, EC 2.7.1.11). Catalysed by 6-phosphofructokinase 2: pfkB; ATP-dependent phosphofructokinase / diphosphate-dependent phosphofructokinase: pfkA.
D-Tagatose 6-phosphate <=> D-Tagatose 1,6-bisphosphate. CTP + D-Tagatose 6-phosphate <=> CDP + D-Tagatose 1,6-bisphosphate (R03237, EC 2.7.1.11). Catalysed by 6-phosphofructokinase 2: pfkB.
D-Tagatose 6-phosphate <=> D-Tagatose 1,6-bisphosphate. UTP + D-Tagatose 6-phosphate <=> UDP + D-Tagatose 1,6-bisphosphate (R03238, EC 2.7.1.11). Catalysed by 6-phosphofructokinase 2: pfkB.
D-Tagatose 6-phosphate <=> D-Tagatose 1,6-bisphosphate. ITP + D-Tagatose 6-phosphate <=> IDP + D-Tagatose 1,6-bisphosphate (R03239, EC 2.7.1.11). Catalysed by 6-phosphofructokinase 2: pfkB.
myo-Inositol 4-phosphate <=> myo-Inositol. myo-Inositol 4-phosphate + H2O <=> myo-Inositol + Orthophosphate (R01186, EC 3.1.3.25). Catalysed by myo-inositol-1(or 4)-monophosphatase: impA, suhB.
4-Aminobutyraldehyde <=> 4-Aminobutanoate. 4-Aminobutyraldehyde + NADP+ + H2O <=> 4-Aminobutanoate + NADPH + H+ (R01986, EC 1.2.1.3). Catalysed by aldehyde dehydrogenase (NAD+): MCAN_01501, MCAN_02291, aldA.
4-Aminobutyraldehyde <=> 4-Aminobutanoate. 4-Aminobutyraldehyde + NAD+ + H2O <=> 4-Aminobutanoate + NADH + H+ (R02549, EC 1.2.1.3). Catalysed by aldehyde dehydrogenase (NAD+): MCAN_01501, MCAN_02291, aldA.
L-Noradrenaline <=> 3,4-Dihydroxymandelaldehyde. L-Noradrenaline + H2O + Oxygen <=> 3,4-Dihydroxymandelaldehyde + Ammonia + Hydrogen peroxide (R02532, EC 1.4.3.4). Catalysed by monoamine oxidase: aofH.
3,4-Dihydroxymandelaldehyde <=> L-Adrenaline. L-Adrenaline + H2O + Oxygen <=> 3,4-Dihydroxymandelaldehyde + Methylamine + Hydrogen peroxide (R02919, EC 1.4.3.4). Catalysed by monoamine oxidase: aofH.
L-Adrenaline <=> L-Metanephrine. S-Adenosyl-L-methionine + L-Adrenaline <=> S-Adenosyl-L-homocysteine + L-Metanephrine (R02920, EC 2.1.1.6). Catalysed by catechol O-methyltransferase: MCAN_17131.
L-Metanephrine <=> 3-Methoxy-4-hydroxyphenylglycolaldehyde. L-Metanephrine + H2O + Oxygen <=> 3-Methoxy-4-hydroxyphenylglycolaldehyde + Hydrogen peroxide + Methylamine (R04894, EC 1.4.3.4). Catalysed by monoamine oxidase: aofH.
3,4-Dihydroxymandelaldehyde <=> 3,4-Dihydroxyphenylethyleneglycol. 3,4-Dihydroxyphenylethyleneglycol + NAD+ <=> 3,4-Dihydroxymandelaldehyde + NADH + H+ (R04880, EC 1.1.1.1). Catalysed by alcohol dehydrogenase: adhE1, adh; S-(hydroxymethyl)glutathione dehydrogenase / alcohol dehydrogenase: adhB; alcohol dehydrogenase, propanol-preferring: adhA.
3,4-Dihydroxyphenylethyleneglycol <=> 3-Methoxy-4-hydroxyphenylethyleneglycol. S-Adenosyl-L-methionine + 3,4-Dihydroxyphenylethyleneglycol <=> S-Adenosyl-L-homocysteine + 3-Methoxy-4-hydroxyphenylethyleneglycol (R04881, EC 2.1.1.6). Catalysed by catechol O-methyltransferase: MCAN_17131.
3,4-Dihydroxymandelate <=> 3-Methoxy-4-hydroxymandelate. S-Adenosyl-L-methionine + 3,4-Dihydroxymandelate <=> S-Adenosyl-L-homocysteine + 3-Methoxy-4-hydroxymandelate (R04887, EC 2.1.1.6). Catalysed by catechol O-methyltransferase: MCAN_17131.
L-Noradrenaline <=> L-Normetanephrine. S-Adenosyl-L-methionine + L-Noradrenaline <=> S-Adenosyl-L-homocysteine + L-Normetanephrine (R02534, EC 2.1.1.6). Catalysed by catechol O-methyltransferase: MCAN_17131.
L-Normetanephrine <=> 3-Methoxy-4-hydroxyphenylglycolaldehyde. L-Normetanephrine + H2O + Oxygen <=> 3-Methoxy-4-hydroxyphenylglycolaldehyde + Ammonia + Hydrogen peroxide (R04893, EC 1.4.3.4). Catalysed by monoamine oxidase: aofH.
L-Glutamate 5-semialdehyde <=> L-Glutamate. L-Glutamate 5-semialdehyde + NAD+ + H2O <=> L-Glutamate + NADH + H+ (R00245, EC 1.2.1.88). Catalysed by 1-pyrroline-5-carboxylate dehydrogenase: rocA.
3'-Phosphoadenylyl sulfate <=> Adenylyl sulfate. 3'-Phosphoadenylyl sulfate + H2O <=> Adenylyl sulfate + Orthophosphate (R00508, EC 3.1.3.7). Catalysed by 3'(2'), 5'-bisphosphate nucleotidase: cysQ (MCAN_21551); bifunctional oligoribonuclease and PAP phosphatase NrnA: MCAN_28591.
UDP-L-arabinose <=> UDP-L-arabinofuranose (R09009, EC 5.4.99.9). Catalysed by UDP-galactopyranose mutase: glf.
sn-Glycerol 3-phosphate <=> Glycerol. sn-Glycerol 3-phosphate + H2O <=> Glycerol + Orthophosphate (R00841, EC 3.1.3.21). Catalysed by glycerol-1-phosphatase: MCAN_17011.
sn-Glycerol 3-phosphate <=> Glycerone phosphate. sn-Glycerol 3-phosphate + NAD+ <=> Glycerone phosphate + NADH + H+ (R00842, EC 1.1.1.94). Catalysed by glycerol-3-phosphate dehydrogenase (NAD(P)+): gpdA1 (MCAN_05671), gpdA2 (MCAN_30041).
sn-Glycerol 3-phosphate <=> Glycerone phosphate. sn-Glycerol 3-phosphate + NADP+ <=> Glycerone phosphate + NADPH + H+ (R00844, EC 1.1.1.94). Catalysed by glycerol-3-phosphate dehydrogenase (NAD(P)+): gpdA1, gpdA2.
sn-Glycerol 3-phosphate <=> Glycerol. ATP + Glycerol <=> ADP + sn-Glycerol 3-phosphate (R00847, EC 2.7.1.30). Catalysed by glycerol kinase: glpK (MCAN_37171).
